One subsystem of Faecimonas_gallistercoris_corn_gapFilled_adapted (ParkinsonLab/Chicken_microbiome), a genome-scale metabolic model of an organism or community that the file does not name: 6 reactions and 1 gene.

1. L-Glutamate 5-semialdehyde:NAD+ oxidoreductase, EC 1.2.1.88, 1.5.1.12
   H2O + NAD + L-Glutamate5-semialdehyde → 2 H+ + NADH + L-Glutamate  (cytosol)
   Genes: k141_318_11083_9659

2. (S)-1-pyrroline-5-carboxylate:NAD+ oxidoreductase, EC 1.2.1.88, 1.5.1.12
   2 H2O + NAD + 1-Pyrroline-5-carboxylate → H+ + NADH + L-Glutamate  (cytosol)
   Genes: k141_318_11083_9659

3. (S)-1-pyrroline-5-carboxylate:NADP+ oxidoreductase, EC 1.2.1.88, 1.5.1.12
   2 H2O + NADP + 1-Pyrroline-5-carboxylate → H+ + L-Glutamate + NADPH  (cytosol)
   Genes: k141_318_11083_9659

4. L-1-Pyrroline-3-hydroxy-5-carboxylate:NAD+ oxidoreductase, EC 1.2.1.88, 1.5.1.12
   2 H2O + NAD + 3-Hydroxy-L-1-pyrroline-5-carboxylate ⇌ H+ + NADH + 4-Hydroxy-L-glutamate  (cytosol)
   Genes: k141_318_11083_9659

5. L-1-Pyrroline-3-hydroxy-5-carboxylate:NADP+ oxidoreductase, EC 1.2.1.88, 1.5.1.12
   2 H2O + NADP + 3-Hydroxy-L-1-pyrroline-5-carboxylate ⇌ H+ + NADPH + 4-Hydroxy-L-glutamate  (cytosol)
   Genes: k141_318_11083_9659

6. L-erythro-4-Hydroxyglutamate:NAD+ oxidoreductase, EC 1.2.1.88, 1.5.1.12
   2 H+ + NADH + 4-Hydroxy-L-glutamate ⇌ H2O + NAD + L-4-Hydroxyglutamatesemialdehyde  (cytosol)
   Genes: k141_318_11083_9659

Subsystem: L-proline degradation I